D-Alanine metabolism in Achromobacter insuavis
Subsystem of unknown_taxon_SEED_model (opencobra/COBRA.papers), a genome-scale metabolic model of Achromobacter insuavis. It holds 3 reactions and 3 genes.
The model file names no subsystems; reactions are grouped by the subsystem or pathway that their identifiers have in BiGG, VMH, KEGG or MetaCyc, so a group may be only a fragment of its pathway.

- L-Alanine <-> D-Alanine in the cytosol_0. alanine racemase (EC 5.1.1.1), encoded by Achromobacter_insuavis_AXX_A__.RAST.CDS.2873 or Achromobacter_insuavis_AXX_A__.RAST.CDS.6126.
- 2-Oxoglutarate + D-Alanine <-> Pyruvate + D-Glutamate in the cytosol_0. D-Alanine:2-oxoglutarate aminotransferase (EC 2.6.1.21), encoded by Achromobacter_insuavis_AXX_A__.RAST.CDS.1875.
- 2 D-Alanine + ATP -> H+ + Ala-Ala + ADP + Phosphate in the cytosol_0. D-AlanineD-Alanine ligase (ADP-forming) (EC 6.3.2.4), encoded by unknown gene.